L-histidine biosynthesis in Bifidobacterium animalis
Subsystem of YL2 (AGStecher/OMM12-Resource), a genome-scale metabolic model of Bifidobacterium animalis. It holds 11 reactions and 9 genes.

reaction | equation | compartment | EC | gene rule | PMID
rxn00789_c0: 1-(5-phospho-D-ribosyl)-ATP:diphosphate phospho-alpha-D-ribosyl-transferase | ATP + PRPP => H+ + PPi + Phosphoribosyl-ATP | cytosol | 2.4.2.17 | QQQ90198_1 | -
rxn02834_c0: Phosphoribosyl-ATP pyrophosphohydrolase | H2O + Phosphoribosyl-ATP => 2 H+ + PPi + Phosphoribosyl-AMP | cytosol | 3.6.1.31 | - | -
rxn02835_c0: 1-(5-phospho-D-ribosyl)-AMP 1,6-hydrolase | H2O + Phosphoribosyl-AMP <=> phosphoribosylformiminoaicar-phosphate | cytosol | 3.5.4.19 | QQQ90209_1 | -
rxn03175_c0: N-(5'-Phospho-D-ribosylformimino)-5-amino-1- (5''-phospho-D-ribosyl)-4-imidazolecarboxamide ketol-isomerase | H+ + phosphoribosylformiminoaicar-phosphate <=> phosphoribulosylformimino-AICAR-phosphate | cytosol | 5.3.1.16 | QQQ89854_1 | -
rxn03135_c0: Imidazole-glycerol-3-phosphate synthase | 2 H+ + L-Glutamate + D-erythro-imidazol-glycerol-phosphate + AICAR <=> L-Glutamine + phosphoribulosylformimino-AICAR-phosphate | cytosol | 4.3.2.10 | QQQ89853_1 and QQQ91109_1 | -
rxn02160_c0: L-Histidinol-phosphate phosphohydrolase | H2O + L-histidinol-phosphate => Phosphate + L-Histidinol | cytosol | 3.1.3.15 | QQQ90322_1 | -
rxn00859_c0: L-Histidinol:NAD+ oxidoreductase | H2O + 2 NAD + L-Histidinol => 3 H+ + 2 NADH + L-Histidine | cytosol | 1.1.1.23 | QQQ91064_1 | -
rxn02159_c0: L-Histidinol:NAD+ oxidoreductase | NAD + L-Histidinol <=> H+ + NADH + L-Histidinal | cytosol | 1.1.1.23 | QQQ91064_1 | -
rxn00863_c0: L-Histidinal:NAD+ oxidoreductase | H2O + NAD + L-Histidinal => 2 H+ + NADH + L-Histidine | cytosol | 1.1.1.23 | QQQ91064_1 | -
rxn02320_c0: 5-Amino-2-oxopentanoate:2-oxoglutarate aminotransferase | 2-Oxoglutarate + L-histidinol-phosphate <=> L-Glutamate + imidazole acetol-phosphate | cytosol | 2.6.1.9 | QQQ89850_1 | -
rxn02473_c0: D-erythro-1-(Imidazol-4-yl)glycerol 3-phosphate hydro-lyase | D-erythro-imidazol-glycerol-phosphate => H2O + imidazole acetol-phosphate | cytosol | 4.2.1.19 | QQQ89851_1 | -

Genes: QQQ90198_1, QQQ91064_1, QQQ90322_1, QQQ89850_1, QQQ89851_1, QQQ90209_1, QQQ89853_1, QQQ91109_1, QQQ89854_1